One subsystem of STM_v1_0 (opencobra/m_model_collection), a genome-scale metabolic model of Salmonella enterica subsp. enterica serovar Typhimurium str. LT2: 270 reactions and 5 genes (part 2 of 2).
The model file names no subsystems; reactions are grouped by the subsystem or pathway that their identifiers have in BiGG, VMH, KEGG or MetaCyc, so a group may be only a fragment of its pathway.

reaction | equation | compartment | EC | gene rule | PMID
guanosine transport via diffusion extracellular to periplasm | Guanosine [extracellular] <-> Guanosine [periplasm] | several | - | phoE or ompF or ompN or ompC | -
glutathione ox transport via diffusion extracellular to periplasm | Oxidized-glutathione [extracellular] <-> Oxidized-glutathione [periplasm] | several | - | phoE or ompF or ompN or ompC | -
glutathione transport via diffusion extracellular to periplasm | Reduced-glutathione [extracellular] <-> Reduced-glutathione [periplasm] | several | - | phoE or ompF or ompN or ompC | -
GTP transport via diffusion extracellular to periplasm | GTP [extracellular] <-> GTP [periplasm] | several | - | phoE or ompF or ompN or ompC | -
hydrogen peroxide transport via diffusion external | Hydrogen-peroxide [extracellular] <-> Hydrogen-peroxide [periplasm] | several | - | phoE or ompF or ompN or ompC | -
H2O transport via diffusion extracellular to periplasm | H2O [extracellular] <-> H2O [periplasm] | several | - | ompN or ompF or ompC or phoE or spontaneous or yshA | -
h2s transport via diffusion extracellular to periplasm | Hydrogen-sulfide [extracellular] <-> Hydrogen-sulfide [periplasm] | several | - | phoE or ompF or ompN or ompC | -
hydrogen transport via diffusion extracellular to periplasm | H2 [extracellular] <-> H2 [periplasm] | several | - | phoE or ompF or ompN or ompC | -
3 hydroxycinnamic acid transport via diffusion extracellular to periplasm | 3-hydroxycinnamic-acid [extracellular] <-> 3-hydroxycinnamic-acid [periplasm] | several | - | phoE or ompF or ompN or ompC | -
mercury Hg2 transport via diffusion extracellular to periplasm | Hg2 [extracellular] <-> Hg2 [periplasm] | several | - | phoE or ompF or ompN or ompC | -
L histidine transport via diffusion extracellular to periplasm | L-Histidine [extracellular] <-> L-Histidine [periplasm] | several | - | phoE or ompF or ompN or ompC | -
L homoserine transport via diffusion extracellular to periplasm | L-Homoserine [extracellular] <-> L-Homoserine [periplasm] | several | - | phoE or ompF or ompN or ompC | -
3 3 hydroxyphenyl propionate transport via diffusion extracellular to periplasm | 3-3-hydroxy-phenyl-propionate [extracellular] <-> 3-3-hydroxy-phenyl-propionate [periplasm] | several | - | phoE or ompF or ompN or ompC | -
Hexanoate transport via diffusion extracellular to periplasm | Hexanoate-n-C60 [extracellular] <-> Hexanoate-n-C60 [periplasm] | several | - | phoE or ompF or ompN or ompC | -
Hypoxanthine transport via diffusion extracellular to periplasm | Hypoxanthine [extracellular] <-> Hypoxanthine [periplasm] | several | - | phoE or ompF or ompN or ompC | -
proton transport via diffusion extracellular to periplasm | H [extracellular] <-> H [periplasm] | several | - | ompF or ompN or ompC or phoE | -
L idonate transport via diffusion extracellular to periplasm | L-Idonate [extracellular] <-> L-Idonate [periplasm] | several | - | phoE or ompF or ompN or ompC | -
L isoleucine transport via diffusion extracellular to periplasm | L-Isoleucine [extracellular] <-> L-Isoleucine [periplasm] | several | - | phoE or ompF or ompN or ompC | -
IMP transport via diffusion extracellular to periplasm | IMP [extracellular] <-> IMP [periplasm] | several | - | phoE or ompF or ompN or ompC | -
Indole transport via diffusion extracellular to periplasm | Indole [extracellular] <-> Indole [periplasm] | several | - | phoE or ompF or ompN or ompC | -
inositol transport via diffusion extracellular to periplasm | myo-Inositol [extracellular] <-> myo-Inositol [periplasm] | several | - | phoE or ompF or ompN or ompC | -
isethionate transport via diffusion extracellular to periplasm | Isethionic-acid [extracellular] <-> Isethionic-acid [periplasm] | several | - | phoE or ompF or ompN or ompC | -
potassium transport via diffusion extracellular to periplasm | potassium [extracellular] <-> potassium [periplasm] | several | - | phoE or ompF or ompN or ompC | -
Lactose transport via diffusion extracellular to periplasm | Lactose [extracellular] <-> Lactose [periplasm] | several | - | phoE or ompF or ompN or ompC | -
L leucine transport via diffusion extracellular to periplasm | L-Leucine [extracellular] <-> L-Leucine [periplasm] | several | - | phoE or ompF or ompN or ompC | -
L lysine transport via diffusion extracellular to periplasm | L-Lysine [extracellular] <-> L-Lysine [periplasm] | several | - | phoE or ompF or ompN or ompC | -
L Lyxose transport via diffusion extracellular to periplasm | L-Lyxose [extracellular] <-> L-Lyxose [periplasm] | several | - | phoE or ompF or ompN or ompC | -
L lactate transport via diffusion extracellular to periplasm | L-Lactate [extracellular] <-> L-Lactate [periplasm] | several | - | phoE or ompF or ompN or ompC | -
D Malate transport via diffusion extracellular to periplasm | D-Malate [extracellular] <-> D-Malate [periplasm] | several | - | ompN or ompF or ompC or phoE | -
Malate transport via diffusion extracellular to periplasm | L-Malate [extracellular] <-> L-Malate [periplasm] | several | - | phoE or ompF or ompN or ompC | -
Mannose 6 phosphate transport via diffusion extracellular to periplasm | D-Mannose-6-phosphate [extracellular] <-> D-Mannose-6-phosphate [periplasm] | several | - | phoE or ompF or ompN or ompC | -
2 O alpha mannosyl D glycerate transport via diffusion extracellular to periplasm | 2-alpha-D-Mannosyl-D-glycerate [extracellular] <-> 2-alpha-D-Mannosyl-D-glycerate [periplasm] | several | - | phoE or ompF or ompN or ompC | -
D mannose transport via diffusion extracellular to periplasm | D-Mannose [extracellular] <-> D-Mannose [periplasm] | several | - | phoE or ompF or ompN or ompC | -
melibiose transport via diffusion extracellular to periplasm | Melibiose [extracellular] <-> Melibiose [periplasm] | several | - | phoE or ompF or ompN or ompC | -
D methionine transport via diffusion extracellular to periplasm | D-Methionine [extracellular] <-> D-Methionine [periplasm] | several | - | ompN or ompC or phoE or ompF | -
L methionine S oxide diffusion extracellular | L-Methionine-Sulfoxide [extracellular] <-> L-Methionine-Sulfoxide [periplasm] | several | - | phoE or ompF or ompN or ompC | -
L methionine R oxide diffusion extracellular | L-methionine-R-sulfoxide [extracellular] <-> L-methionine-R-sulfoxide [periplasm] | several | - | phoE or ompF or ompN or ompC | -
L methionine transport via diffusion extracellular to periplasm | L-Methionine [extracellular] <-> L-Methionine [periplasm] | several | - | phoE or ompF or ompN or ompC | -
magnesium Mg2 transport via diffusion extracellular to periplasm | magnesium [extracellular] <-> magnesium [periplasm] | several | - | phoE or ompF or ompN or ompC | -
S methyl L methionine transport via diffusion extracellular to periplasm | S-Methyl-L-methionine [extracellular] <-> S-Methyl-L-methionine [periplasm] | several | - | phoE or ompF or ompN or ompC | -
mannitol transport via diffusion extracellular to periplasm | D-Mannitol [extracellular] <-> D-Mannitol [periplasm] | several | - | phoE or ompF or ompN or ompC | -
Manganese Mn2 transport via diffusion extracellular to periplasm | Mn2 [extracellular] <-> Mn2 [periplasm] | several | - | phoE or ompF or ompN or ompC | -
molybdate transport via diffusion extracellular to periplasm | Molybdate-MoO4 [extracellular] <-> Molybdate-MoO4 [periplasm] | several | - | phoE or ompF or ompN or ompC | -
methanesulfonate transport via diffusion extracellular to periplasm | methanesulfonate [extracellular] <-> methanesulfonate [periplasm] | several | - | phoE or ompF or ompN or ompC | -
nitrious oxide transport via diffusion extracellular to periplasm | Nitrous-oxide [extracellular] <-> Nitrous-oxide [periplasm] | several | - | phoE or ompF or ompN or ompC | -
Nicotinic acid transport via diffusion extracellular to periplasm | Nicotinate [extracellular] <-> Nicotinate [periplasm] | several | - | phoE or ompF or ompN or ompC | -
sodium transport via diffusion extracellular to periplasm | Sodium [extracellular] <-> Sodium [periplasm] | several | - | phoE or ompF or ompN or ompC | -
ammonia transport via diffusion extracellular to periplasm | Ammonium [extracellular] <-> Ammonium [periplasm] | several | - | phoE or ompF or ompN or ompC | -
nickel transport via diffusion extracellular to periplasm | nickel [extracellular] <-> nickel [periplasm] | several | - | phoE or ompF or ompN or ompC | -
NMN transport via diffusion extracellular to periplasm | NMN [extracellular] <-> NMN [periplasm] | several | - | phoE or ompF or ompN or ompC | -
nitrite transport via diffusion extracellular to periplasm | Nitrite [extracellular] <-> Nitrite [periplasm] | several | - | phoE or ompF or ompN or ompC | -
nitrate transport via diffusion extracellular to periplasm | Nitrate [extracellular] <-> Nitrate [periplasm] | several | - | phoE or ompF or ompC or ompN | -
nitric oxide transport via diffusion extracellular to periplasm | Nitric-oxide [extracellular] <-> Nitric-oxide [periplasm] | several | - | phoE or ompF or ompN or ompC | -
superoxide anion transport via diffusion extracellular to periplasm | Superoxide-anion [extracellular] <-> Superoxide-anion [periplasm] | several | - | phoE or ompF or ompN or ompC | -
oxygen transport via diffusion extracellular to periplasm | O2 [extracellular] <-> O2 [periplasm] | several | - | phoE or ompF or ompN or ompC | -
Octanoate transport via diffusion extracellular to periplasm | octanoate-n-C80 [extracellular] <-> octanoate-n-C80 [periplasm] | several | - | phoE or ompF or ompN or ompC | -
ornithine transport via diffusion extracellular to periplasm | Ornithine [extracellular] <-> Ornithine [periplasm] | several | - | phoE or ompF or ompN or ompC | -
Orotate transport via diffusion extracellular to periplasm | Orotate [extracellular] <-> Orotate [periplasm] | several | - | ompN or ompF or phoE or ompC | -
Oxaloacetate transport via diffusion extracellular to periplasm | Oxaloacetate [extracellular] <-> Oxaloacetate [periplasm] | several | 5.3.2.2 | ompN or ompF or phoE or ompC | -
phenethylacetaldehyde transport via diffusion extracellular to periplasm | Phenylacetaldehyde [extracellular] <-> Phenylacetaldehyde [periplasm] | several | - | phoE or ompF or ompN or ompC | -
phenethylamine transport via diffusion extracellular to periplasm | Phenethylamine [extracellular] <-> Phenethylamine [periplasm] | several | - | phoE or ompF or ompN or ompC | -
L phenylalanine transport via diffusion extracellular to periplasm | L-Phenylalanine [extracellular] <-> L-Phenylalanine [periplasm] | several | - | phoE or ompF or ompN or ompC | -
phosphate transport via diffusion extracellular to periplasm | Phosphate [extracellular] <-> Phosphate [periplasm] | several | - | phoE or ompF or ompN or ompC | -
Pantothenate transport via diffusion extracellular to periplasm | R-Pantothenate [extracellular] <-> R-Pantothenate [periplasm] | several | - | phoE or ompF or ompN or ompC | -
propanal transport via diffusion extracellular to periplasm | Propanal [extracellular] <-> Propanal [periplasm] | several | - | phoE or ompF or ompN or ompC | -
propionate transport via diffusion | Propionate-n-C30 [extracellular] <-> Propionate-n-C30 [periplasm] | several | - | ompN or ompF or ompC or phoE | -
3 phenylpropionate transport via diffusion extracellular to periplasm | Phenylpropanoate [extracellular] <-> Phenylpropanoate [periplasm] | several | - | phoE or ompF or ompN or ompC | -
Phosphonate transport via diffusion extracellular to periplasm | Phosphonate [extracellular] <-> Phosphonate [periplasm] | several | - | phoE or ompF or ompN or ompC | -
L Prolinylglycine transport via diffusion extracellular to periplasm | L-Prolinylglycine [extracellular] <-> L-Prolinylglycine [periplasm] | several | - | phoE or ompF or ompN or ompC | -
L proline transport via diffusion extracellular to periplasm | L-Proline [extracellular] <-> L-Proline [periplasm] | several | - | phoE or ompF or ompN or ompC | -
psicoselysine transporter via diffusion extracellular | psicoselysine [extracellular] <-> psicoselysine [periplasm] | several | - | ompC or ompN or phoE or ompF | -
phospho L serine transport via diffusion extracellular to periplasm | O-Phospho-L-serine [extracellular] <-> O-Phospho-L-serine [periplasm] | several | - | phoE or ompF or ompN or ompC | -
putrescine transport via diffusion extracellular to periplasm | Putrescine [extracellular] <-> Putrescine [periplasm] | several | - | phoE or ompF or ompN or ompC | -
pyruvate transport via diffusion extracellular to periplasm | Pyruvate [extracellular] <-> Pyruvate [periplasm] | several | - | phoE or ompF or ompN or ompC | -
Ribose 5 phosphate transport via diffusion extracellular to periplasm | alpha-D-Ribose-5-phosphate [extracellular] <-> alpha-D-Ribose-5-phosphate [periplasm] | several | - | phoE or ompF or ompN or ompC | -
ribose transport via diffusion extracellular to periplasm | D-Ribose [extracellular] <-> D-Ribose [periplasm] | several | - | phoE or ompF or ompN or ompC | -
L rhamnose transport via diffusion extracellular to periplasm | L-Rhamnose [extracellular] <-> L-Rhamnose [periplasm] | several | - | phoE or ompF or ompN or ompC | -
D sorbitol transport via diffusion extracellular to periplasm | D-Sorbitol [extracellular] <-> D-Sorbitol [periplasm] | several | - | phoE or ompF or ompN or ompC | -
L serine transport via diffusion extracellular to periplasm | L-Serine [extracellular] <-> L-Serine [periplasm] | several | - | phoE or ompF or ompN or ompC | -
shikimate transport via diffusion extracellular to periplasm | Shikimate [extracellular] <-> Shikimate [periplasm] | several | - | phoE or ompF or ompN or ompC | -
SO2 transport via diffusion extracellular to periplasm | sulfur-dioxide [extracellular] <-> sulfur-dioxide [periplasm] | several | - | phoE or ompF or ompN or ompC | -
sulfite transport via diffusion extracellular to periplasm | Sulfite [extracellular] <-> Sulfite [periplasm] | several | - | ompN or ompC or phoE or ompF | -
sulfate transport via diffusion extracellular to periplasm | Sulfate [extracellular] <-> Sulfate [periplasm] | several | - | phoE or ompF or ompN or ompC | -
spermidine transport via diffusion extracellular to periplasm | Spermidine [extracellular] <-> Spermidine [periplasm] | several | - | phoE or ompF or ompN or ompC | -
succinate transport via diffusion extracellular to periplasm | Succinate [extracellular] <-> Succinate [periplasm] | several | - | phoE or ompF or ompN or ompC | -
sucrose transport transport via diffusion extracellular to periplasm | Sucrose [extracellular] <-> Sucrose [periplasm] | several | - | phoE or ompF or ompN or ompC | -
sulfoaceate transport via diffusion extracellular to periplasm | sulfoacetate [extracellular] <-> sulfoacetate [periplasm] | several | - | phoE or ompF or ompN or ompC | -
Tartrate transport via diffusion extracellular to periplasm | L-tartrate [extracellular] <-> L-tartrate [periplasm] | several | - | phoE or ompF or ompN or ompC | -
taurine transport via diffusion extracellular to periplasm | Taurine [extracellular] <-> Taurine [periplasm] | several | - | phoE or ompF or ompN or ompC | -
Thiocyanate transport via diffusion extracellular to periplasm | Thiocyanate [extracellular] <-> Thiocyanate [periplasm] | several | - | phoE or ompF or ompN or ompC | -
thymidine transport via diffusion extracellular to periplasm | Thymidine [extracellular] <-> Thymidine [periplasm] | several | - | phoE or ompF or ompN or ompC | -
Thiamine transport via diffusion extracellular to periplasm | Thiamin [extracellular] <-> Thiamin [periplasm] | several | - | phoE or ompF or ompN or ompC | -
phospho L threonine transport via diffusion extracellular to periplasm | L-Threonine-O-3-phosphate [extracellular] <-> L-Threonine-O-3-phosphate [periplasm] | several | - | phoE or ompF or ompN or ompC | -
L threonine transport via diffusion extracellular to periplasm | L-Threonine [extracellular] <-> L-Threonine [periplasm] | several | - | phoE or ompF or ompN or ompC | -
thymine transport via diffusion extracellular to periplasm | Thymine [extracellular] <-> Thymine [periplasm] | several | - | ompN or ompC or phoE or ompF | -
Trimethylamine N oxide transport via diffusion extracellular to periplasm | Trimethylamine-N-oxide [extracellular] <-> Trimethylamine-N-oxide [periplasm] | several | - | phoE or ompF or ompN or ompC | -
Trimethylamine transport via diffusion extracellular to periplasm | trimethylamine [extracellular] <-> trimethylamine [periplasm] | several | - | phoE or ompF or ompN or ompC | -
trehalose transport via diffusion extracellular to periplasm | Trehalose [extracellular] <-> Trehalose [periplasm] | several | - | phoE or ompF or ompN or ompC | -
L tryptophan transport via diffusion extracellular to periplasm | L-Tryptophan [extracellular] <-> L-Tryptophan [periplasm] | several | - | phoE or ompF or ompN or ompC | -
thiosulfate transport via diffusion extracellular to periplasm | Thiosulfate [extracellular] <-> Thiosulfate [periplasm] | several | - | phoE or ompF or ompN or ompC | -
tungstate transport via diffusion extracellular to periplasm | tungstate [extracellular] <-> tungstate [periplasm] | several | - | ompC or ompN or phoE or ompF | -
tyramine transport via diffusion extracellular to periplasm | Tyramine [extracellular] <-> Tyramine [periplasm] | several | - | phoE or ompF or ompN or ompC | -
phopho L tyrosine transport via diffusion extracellular to periplasm | Phosphotyrosine [extracellular] <-> Phosphotyrosine [periplasm] | several | - | phoE or ompF or ompN or ompC | -
L tyrosine transport via diffusion extracellular to periplasm | L-Tyrosine [extracellular] <-> L-Tyrosine [periplasm] | several | - | phoE or ompF or ompN or ompC | -
UDP N acetyl D glucosamine transport via diffusion extracellular to periplasm | UDP-N-acetyl-D-glucosamine [extracellular] <-> UDP-N-acetyl-D-glucosamine [periplasm] | several | - | phoE or ompF or ompN or ompC | -
UDP N acetyl D galactosamine transport via diffusion extracellular to periplasm | UDP-N-acetyl-D-galactosamine [extracellular] <-> UDP-N-acetyl-D-galactosamine [periplasm] | several | - | phoE or ompF or ompN or ompC | -
UDPgalactose transport via diffusion extracellular to periplasm | UDPgalactose [extracellular] <-> UDPgalactose [periplasm] | several | - | phoE or ompF or ompN or ompC | -
UDP D glucuronate transport via diffusion extracellular to periplasm | UDP-D-glucuronate [extracellular] <-> UDP-D-glucuronate [periplasm] | several | - | phoE or ompF or ompN or ompC | -
UDPglucose transport via diffusion extracellular to periplasm | UDPglucose [extracellular] <-> UDPglucose [periplasm] | several | - | phoE or ompF or ompN or ompC | -
UMP transport via diffusion extracellular to periplasm | UMP [extracellular] <-> UMP [periplasm] | several | - | ompF or ompN or ompC or phoE | -
uracil transport via diffusion extracellular to periplasm | Uracil [extracellular] <-> Uracil [periplasm] | several | - | phoE or ompF or ompN or ompC | -
Urea transport via diffusion extracellular to periplasm | Urea [extracellular] <-> Urea [periplasm] | several | - | phoE or ompF or ompN or ompC | -
L valine transport via diffusion extracellular to periplasm | L-Valine [extracellular] <-> L-Valine [periplasm] | several | - | phoE or ompF or ompN or ompC | -
xanthine transport via diffusion extracellular to periplasm | Xanthine [extracellular] <-> Xanthine [periplasm] | several | - | phoE or ompF or ompN or ompC | -
XMP transport via diffusion extracellular to periplasm | Xanthosine-5-phosphate [extracellular] <-> Xanthosine-5-phosphate [periplasm] | several | - | phoE or ompF or ompN or ompC | -
xanthosine transport via diffusion extracellular to periplasm | Xanthosine [extracellular] <-> Xanthosine [periplasm] | several | - | phoE or ompF or ompN or ompC | -
L xylulose transport via diffusion extracellular to periplasm | L-Xylulose [extracellular] <-> L-Xylulose [periplasm] | several | - | phoE or ompF or ompN or ompC | -
D xylose transport via diffusion extracellular to periplasm | D-Xylose [extracellular] <-> D-Xylose [periplasm] | several | - | phoE or ompF or ompN or ompC | -
zinc Zn2 transport via diffusion extracellular to periplasm | Zinc [extracellular] <-> Zinc [periplasm] | several | - | phoE or ompF or ompN or ompC | -
AEP transport via diffusion extracellular to periplasm | 2-Aminoethylphosphonate [extracellular] <-> 2-Aminoethylphosphonate [periplasm] | several | - | phoE or ompF or ompN or ompC | -
4 hydroxyphenylacetate transport via diffusion extracellular to periplasm | 4-Hydroxyphenylacetate [extracellular] <-> 4-Hydroxyphenylacetate [periplasm] | several | - | phoE or ompF or ompN or ompC | -
residual atoms of reaction DMBZIDSYN transport via diffusion extracellular to periplasm | residual-atoms-of-reaction-DMBZIDSYN [extracellular] <-> residual-atoms-of-reaction-DMBZIDSYN [periplasm] | several | - | phoE or ompF or ompN or ompC | -
Salmochelin SX via diffusion extracellular to periplasm | Salmochelin-SX [extracellular] <-> Salmochelin-SX [periplasm] | several | - | phoE or ompF or ompN or ompC | -
D Tagatose transport via diffusion extracellular to periplasm | D-Tagatose [extracellular] <-> D-Tagatose [periplasm] | several | - | phoE or ompF or ompN or ompC | -
Aminoimidazole riboside transport via diffusion extracellular to periplasm | Aminoimidazole-riboside [extracellular] <-> Aminoimidazole-riboside [periplasm] | several | - | phoE or ompF or ompN or ompC | -
Phosphoenolpyruvate transport via diffusion extracellular to periplasm | Phosphoenolpyruvate [extracellular] <-> Phosphoenolpyruvate [periplasm] | several | - | phoE or ompF or ompN or ompC | -
D Glycerate 2 phosphate transport via diffusion extracellular to periplasm | D-Glycerate-2-phosphate [extracellular] <-> D-Glycerate-2-phosphate [periplasm] | several | - | phoE or ompF or ompN or ompC | -
3 Phospho D glycerate transport via diffusion extracellular to periplasm | 3-Phospho-D-glycerate [extracellular] <-> 3-Phospho-D-glycerate [periplasm] | several | - | phoE or ompF or ompN or ompC | -
Tetrathionate transport via diffusion extracellular to periplasm | Tetrathionate [extracellular] <-> Tetrathionate [periplasm] | several | - | phoE or ompF or ompN or ompC | -
Formamide transport via diffusion extracellular to periplasm | Formamide [extracellular] <-> Formamide [periplasm] | several | - | phoE or ompF or ompN or ompC | -
D Tartrate transport via diffusion extracellular to periplasm | D-tartrate [extracellular] <-> D-tartrate [periplasm] | several | - | phoE or ompF or ompN or ompC | -
Ferrioxamine G transport via diffusion extracellular to periplasm | Ferrioxamine-G [extracellular] <-> Ferrioxamine-G [periplasm] | several | - | phoE or ompF or ompN or ompC | -
Ferrioxamine E transport via diffusion extracellular to periplasm | Ferrioxamine-E [extracellular] <-> Ferrioxamine-E [periplasm] | several | - | phoE or ompF or ompN or ompC | -
Ferrioxamine B transport via diffusion extracellular to periplasm | Ferrioxamine-B [extracellular] <-> Ferrioxamine-B [periplasm] | several | - | phoE or ompF or ompN or ompC | -
deoxyribose transport via diffusion extracellular to periplasm | 2-Deoxy-D-ribose [extracellular] <-> 2-Deoxy-D-ribose [periplasm] | several | - | phoE or ompF or ompN or ompC | -
Pyridoxal transport | Pyridoxal [extracellular] -> Pyridoxal [periplasm] | several | - | - | -
Pyrdoxine transport | Pyridoxine [extracellular] -> Pyridoxine [periplasm] | several | - | - | -

Subsystem: Transport, Outer Membrane Porin